filtered-Reactions.tbl (DriesClose/Validation-PaRMMoSaHN): alpha-tomatine degradation
Organism: an organism or community that the file does not name
15 reactions and 1 gene.

reaction | equation | compartment | EC | gene rule | PMID
rxn00020_c0: cellobiose glucohydrolase | H2O + CELB -> 2 beta-D-Glucose | cytosol | 3.2.1.21 | KMAKEL_02920 | -
rxn00222_c0: cellobiose glucohydrolase | H2O + CELB -> 2 D-Glucose | cytosol | 3.2.1.21 | KMAKEL_02920 | -
rxn09978_c0: beta-glucosidase (methyl-alpha-D-glucoside) | H2O + alpha-Methyl-D-glucoside <-> D-Glucose + Methanol | cytosol | 3.2.1.21 | KMAKEL_02920 | -
rxn09979_c0: beta-glucosidase | H2O + beta-Methylglucoside <-> D-Glucose + Methanol | cytosol | 3.2.1.21 | KMAKEL_02920 | -
rxn03402_c0: beta-D-Glucosyl-2-coumarinate glucohydrolase | H2O + beta-D-Glucosyl-2-coumarinate -> D-Glucose + 2-Coumarinate | cytosol | 3.2.1.21 | KMAKEL_02920 | -
rxn06403_c0: D-Glucoside glucohydrolase | H2O + D-Glucoside -> D-Glucose + ROH | cytosol | 3.2.1.21 | KMAKEL_02920 | -
rxn06823_c0: Cyanoglycoside glucohydrolase | H2O + Cyanoglycoside -> D-Glucose + Cyanohydrin | cytosol | 3.2.1.21 | KMAKEL_02920 | -
rxn15007_c0: cellobiose glucohydrolase | H2O + beta-Cellobiose -> 2 beta-D-Glucose | cytosol | 3.2.1.21 | KMAKEL_02920 | -
rxn15033_c0: cellobiose glucohydrolase | H2O + alpha-Cellobiose -> 2 ALPHA-D-GLUCOSE | cytosol | 3.2.1.21 | KMAKEL_02920 | -
rxn15501_c0: Cyanoglycoside glucohydrolase | H2O + Cyanoglycoside -> beta-D-Glucose + Cyanohydrin | cytosol | 3.2.1.21 | KMAKEL_02920 | -
rxn15502_c0: Cyanoglycoside glucohydrolase | H2O + Cyanoglycoside -> Cyanohydrin + ALPHA-D-GLUCOSE | cytosol | 3.2.1.21 | KMAKEL_02920 | -
rxn15505_c0: beta-D-Glucosyl-2-coumarinate glucohydrolase | H2O + beta-D-Glucosyl-2-coumarinate -> beta-D-Glucose + 2-Coumarinate | cytosol | 3.2.1.21 | KMAKEL_02920 | -
rxn15506_c0: beta-D-Glucosyl-2-coumarinate glucohydrolase | H2O + beta-D-Glucosyl-2-coumarinate -> 2-Coumarinate + ALPHA-D-GLUCOSE | cytosol | 3.2.1.21 | KMAKEL_02920 | -
rxn15575_c0: 1,4-beta-D-Glucan glucohydrolase | H2O + Cellulose -> beta-D-Glucose | cytosol | 3.2.1.21 | KMAKEL_02920 | -
rxn90112_c0: Extracellular cellulose degradation | 499 H2O + Cellulose-e0 -> 500 D-Glucose | extracellular space | 3.2.1.21 | KMAKEL_02920 | -